One subsystem of AGORA2 Escherichia coli KTE65, a genome-scale metabolic model of Escherichia coli KTE65, version 2.01: 3 reactions and 2 genes.

1. 3-oxoadipyl-CoA thiolase, EC 2.3.1.174
   CoA + 3-Oxoadipyl-CoA => Acetyl-CoA + Succinyl-CoA  (cytosol)

2. 1,2-dihydrodihydroxybenzoate dehydrogenase, EC 1.3.1.25
   cis-1,2-dihydroxycyclohexa-3,5-diene-1-carboxylate + NAD+ => Catechol + CO2 + H+ + NADH  (cytosol)
   Genes: WP_000347625.1
   MetaNetX MNXR989

3. benzoylformate carboxy-lyase
   Benzoylformate + H+ <=> Benzaldehyde + CO2  (cytosol)
   Genes: A1U3_RS0124805

Subsystem: Benzoate degradation